Porphyrin and chlorophyll metabolism in an organism or community that the file does not name
Subsystem of Rectum.out.p_ctg.gfa.seq.fa.len.linear.fa.bin.1282 (ParkinsonLab/ChickenGIT_modeling), a genome-scale metabolic model of an organism or community that the file does not name. It holds 13 reactions.
The model file names no subsystems; reactions are grouped by the subsystem or pathway that their identifiers have in BiGG, VMH, KEGG or MetaCyc, so a group may be only a fragment of its pathway.

1. 5-aminolevulinate hydro-lyase (adding 5-aminolevulinate and cyclizing; porphobilinogen-forming) (rxn00029_c0), EC 4.2.1.24
   2 5-Aminolevulinate → 2 H2O + H+ + Porphobilinogen  (cytosol)

2. porphobilinogen:(4-[2-carboxyethyl]-3-[carboxymethyl]pyrrol-2-yl)methyltransferase (hydrolysing) (rxn00060_c0), EC 2.5.1.61, 4.3.1.8
   H2O + 4 Porphobilinogen → 4 NH3 + Hydroxymethylbilane  (cytosol)

3. Hydroxymethylbilane hydro-lyase(cyclizing) (rxn02264_c0), EC 4.2.1.75
   Hydroxymethylbilane ⇌ H2O + UroporphyrinogenIII  (cytosol)

4. S-Adenosyl-L-methionine:uroporphyrin-III C-methyltransferase (rxn02287_c0), EC 2.1.1.107
   2 S-Adenosyl-L-methionine + UroporphyrinogenIII ⇌ H+ + 2 S-Adenosyl-homocysteine + Precorrin 2  (cytosol)

5. Uroporphyrinogen-III carboxy-lyase (rxn02288_c0), EC 4.1.1.37
   4 H+ + UroporphyrinogenIII → 4 CO2 + CoproporphyrinogenIII  (cytosol)

6. coproporphyrinogen-III:S-adenosyl-L-methionine oxidoreductase(decarboxylating) (rxn04704_c0), EC 1.3.98.3
   2 S-Adenosyl-L-methionine + CoproporphyrinogenIII → 2 L-Methionine + 2 CO2 + ProtoporphyrinogenIX + 2 5'-Deoxyadenosine  (cytosol)

7. protoheme ferro-lyase (protoporphyrin-forming) (rxn00224_c0), EC 4.99.1.1
   Fe2+ + Protoporphyrin ⇌ 2 H+ + Heme  (cytosol)

8. Nicotinate-nucleotide:dimethylbenzimidazole phospho-D-ribosyltransferase (rxn02897_c0), EC 2.4.2.21
   Nicotinate ribonucleotide + Dimethylbenzimidazole ⇌ H+ + Niacin + alpha-Ribazole 5'-phosphate  (cytosol)

9. alpha-ribazole 5-phosphate phosphatase (rxn03150_c0), EC 3.1.3.73
   H2O + alpha-Ribazole 5'-phosphate → Phosphate + alpha-Ribazole  (cytosol)

10. Adenosylcobalamin 5'-phosphate synthase (rxn03538_c0), EC 2.7.8.26
   alpha-Ribazole + Adenosylcobinamide-GDP ⇌ H+ + GMP + Calomide  (cytosol)

11. ATP:cobinamide Cobeta-adenosyltransferase (rxn05029_c0), EC 2.5.1.17
   ATP + Cobinamide ⇌ Triphosphate + Adenosyl cobinamide  (cytosol)

12. Adenosyl cobinamide kinase (rxn03536_c0), EC 2.7.1.156
   ATP + Adenosyl cobinamide → ADP + H+ + Adenosyl cobinamide phosphate  (cytosol)

13. Adenosyl cobinamide phosphate guanyltransferase (rxn03537_c0), EC 2.7.7.62
   GTP + Adenosyl cobinamide phosphate ⇌ PPi + Adenosylcobinamide-GDP  (cytosol)